One subsystem of Path2Models BMID000000142473, a genome-scale metabolic model of Amycolatopsis mediterranei S699: 2 reactions and 4 genes.
The model assigns no subsystems; reactions are grouped by the KEGG pathway of their KEGG reaction, so a group may be only a fragment of its pathway. Arrows are two-way because the pipeline did not curate directions.

reaction | equation | compartment | EC | gene rule | PMID
L-tyrosine:2-oxoglutarate aminotransferase | 2-oxoglutarate + L-tyrosine zwitterion ⇌ 3-(4-hydroxyphenyl)pyruvate + L-glutamate | intracellular | 2.6.1.1, 2.6.1.5, 2.6.1.57, 2.6.1.9 | AMES_0267 or AMES_2228 or AMES_6943 | -
Prephenate:NAD+ oxidoreductase(decarboxylating) | prephenate + NAD(+) ⇌ NADH(2-) + CO(2) + 3-(4-hydroxyphenyl)pyruvate | intracellular | 1.3.1.12, 1.3.1.43, 1.3.1.52 | AMES_0305 | -

Genes: AMES_0267, AMES_2228, AMES_6943, AMES_0305

Subsystem: Novobiocin biosynthesis